Thalassiosira pseudonana CCMP 1335, acclimated to 200 umol photons m-2 s-1 (jzavorskas/GCB_Diatom): Nucleotide metabolism: Pyrimidine metabolism
Organism: Thalassiosira pseudonana
60 reactions and 63 genes.

1. Aspartate carbamoyltransferase (ASPCT_h), EC 2.1.3.2
   L-Aspartate + Carbamoyl phosphate → H+ + Phosphate + N-Carbamoyl-L-aspartate  (plastid)
   Genes: G_Thaps3a_6156 [Thaps3a_6156]
   Note: KEGG: R01397
BIOCYC: ASPCARBTRANS-RXN
MNXR: MNXR856

2. Aspartate carbamoyltransferase (ASPCT_c), EC 2.1.3.2
   L-Aspartate + Carbamoyl phosphate → H+ + Phosphate + N-Carbamoyl-L-aspartate  (cytosol)
   Genes: G_Thaps3a_34595 [Thaps3a_34595]
   Note: KEGG: R01397
BIOCYC: ASPCARBTRANS-RXN
MNXR: MNXR856

3. Dihydroorotase (DHR_c), EC 3.5.2.3
   H2O + (S)-Dihydroorotate ⇌ H+ + N-Carbamoyl-L-aspartate  (cytosol)
   Genes: Thaps3a_22144_26189_4226_374 or G_Thaps3a_27776 [Thaps3a_27776]
   Note: KEGG: R01993
BIOCYC: DIHYDROOROT-RXN
MNXR: MNXR1576

4. UDP phosphohydrolase (UDPH_c), EC 3.6.1.5
   H2O + UDP → H+ + Phosphate + UMP  (cytosol)
   Genes: G_Thaps3a_7559 [Thaps3a_7559] or G_Thaps3a_21737 [Thaps3a_21737] or G_Thaps3a_261769 [Thaps3a_261769]
   Note: KEGG: R00155
BIOCYC: RXN-12197
MNXR: MNXR69526

5. UMP kinase (UMPK_c), EC 2.7.4.14
   ATP + UMP → ADP + UDP  (cytosol)
   Genes: G_Thaps3a_2946 [Thaps3a_2946]
   Note: KEGG: R00158
BIOCYC: RXN-12002
MNXR: MNXR70052

6. Uridine 5"-monophosphate phosphohydrolase (UMPP_c), EC 3.1.3.5
   H2O + UMP → Phosphate + Uridine  (cytosol)
   Genes: G_Thaps3a_3837 [Thaps3a_3837] or G_Thaps3a_38194 [Thaps3a_38194]
   Note: KEGG: R00963
BIOCYC: RXN-14025
MNXR: MNXR3875

7. ATP:uridine 5"-phosphotransferase (AUPT_c), EC 2.7.1.48
   ATP + Uridine → H+ + ADP + UMP  (cytosol)
   Genes: G_Thaps3a_41166 [Thaps3a_41166]
   Note: KEGG: R00964
BIOCYC: URIDINEKIN-RXN
MNXR: MNXR5306

8. dATP:uridine 5"-phosphotransferase (DATUP_c), EC 2.7.1.48
   dATP + Uridine → H+ + dADP + UMP  (cytosol)
   Genes: G_Thaps3a_41166 [Thaps3a_41166]
   Note: KEGG: R01549
MNXR: MNXR59266

9. dUTP:uridine 5"-phosphotransferase (DUTUP_c), EC 2.7.1.48
   dUTP + Uridine → H+ + dUDP + UMP  (cytosol)
   Genes: G_Thaps3a_41166 [Thaps3a_41166]
   Note: KEGG: R02332
MNXR: MNXR73896

10. ATP:dUDP phosphotransferase (ATDUD_c), EC 2.7.4.6
   ATP + dUDP → ADP + dUTP  (cytosol)
   Genes: G_Thaps3a_12070 [Thaps3a_12070]
   Note: KEGG: R02331
BIOCYC: DUDPKIN-RXN
MNXR: MNXR69534

11. dUTP pyrophosphohydrolase (DUTPPH_c), EC 3.6.1.19
   H2O + dUTP → H+ + Diphosphate + dUMP  (cytosol)
   Genes: G_Thaps3a_21441 [Thaps3a_21441]
   Note: KEGG: R02100
BIOCYC: DUTP-PYROP-RXN
MNXR: MNXR1816

12. 5,10-Methylenetetrahydrofolate:dUMP C-methyltransferase (MDUMT_c), EC 2.1.1.45
   5,10-Methylenetetrahydrofolate + dUMP ⇌ 7,8-Dihydrofolate + dTMP  (cytosol)
   Genes: G_Thaps3a_582 [Thaps3a_582]
   Note: KEGG: R02101
MNXR: MNXR5095

13. ATP:dTMP phosphotransferase (ATDTM_c), EC 2.7.4.9
   ATP + dTMP → ADP + dTDP  (cytosol)
   Genes: G_Thaps3a_2441 [Thaps3a_2441]
   Note: KEGG: R02094
BIOCYC: DTMPKI-RXN
MNXR: MNXR68764

14. dTDP phosphohydrolase (DTDPH_c), EC 3.6.1.5
   H2O + dTDP → H+ + Phosphate + dTMP  (cytosol)
   Genes: G_Thaps3a_7559 [Thaps3a_7559] or G_Thaps3a_21737 [Thaps3a_21737] or G_Thaps3a_261769 [Thaps3a_261769]
   Note: KEGG: R02092
BIOCYC: RXN-14213
MNXR: MNXR73559

15. Thymidylate 5"-phosphohydrolase (TPH_c), EC 3.1.3.5
   H2O + dTMP → Phosphate + Thymidine  (cytosol)
   Genes: G_Thaps3a_3837 [Thaps3a_3837] or G_Thaps3a_38194 [Thaps3a_38194]
   Note: KEGG: R01569
BIOCYC: THYMIDYLATE-5-PHOSPHATASE-RXN
MNXR: MNXR3878

16. Thymidine phosphorylase (TMDPP_c), EC 2.4.2.4
   Phosphate + Thymidine ⇌ Thymine + 2-Deoxy-D-ribose 1-phosphate  (cytosol)
   Genes: G_Thaps3a_31001 [Thaps3a_31001]
   Note: KEGG: R01570
BIOCYC: THYM-PHOSPH-RXN
MNXR: MNXR5093

17. Deoxyuridine phosphorylase (DURIPP_c), EC 2.4.2.1
   Phosphate + Deoxyuridine ⇌ Uracil + 2-Deoxy-D-ribose 1-phosphate  (cytosol)
   Genes: G_Thaps3a_24266 [Thaps3a_24266]
   Note: KEGG: R02484
BIOCYC: URA-PHOSPH-RXN
MNXR: MNXR1813

18. Pseudouridylate synthetase (YUMPS_c), EC 4.2.1.70
   alpha-D-Ribose 5-phosphate + Uracil → H2O + Pseudouridine 5'-phosphate  (cytosol)
   Genes: G_Thaps3a_10580 [Thaps3a_10580] or G_Thaps3a_11542 [Thaps3a_11542] or G_Thaps3a_30098_42478 [Thaps3a_30098_42478] or G_Thaps3a_42479_30099 [Thaps3a_42479_30099] or G_Thaps3a_9981 [Thaps3a_9981] or G_Thaps3a_24228 [Thaps3a_24228] or G_Thaps3a_268614 [Thaps3a_268614] or G_Thaps3a_264420 [Thaps3a_264420] or G_Thaps3a_22300 [Thaps3a_22300] or G_Thaps3a_9596 [Thaps3a_9596] or G_Thaps3a_25634 [Thaps3a_25634]
   Note: KEGG: R01055
BIOCYC: RXN0-5398
MNXR: MNXR5384

19. Uracil phosphoribosyltransferase (UPRT_c), EC 2.4.2.9
   5-Phospho-alpha-D-ribose 1-diphosphate + Uracil → Diphosphate + UMP  (cytosol)
   Genes: G_Thaps3a_21938 [Thaps3a_21938] or G_Thaps3a_24488 [Thaps3a_24488]
   Note: KEGG: R00966
BIOCYC: URACIL-PRIBOSYLTRANS-RXN
MNXR: MNXR70061

20. ATP:dTDP phosphotransferase (ATDTD_c), EC 2.7.4.6
   ATP + dTDP → ADP + dTTP  (cytosol)
   Genes: G_Thaps3a_12070 [Thaps3a_12070]
   Note: KEGG: R02093
BIOCYC: DTDPKIN-RXN
MNXR: MNXR69532

21. dTTP phosphohydrolase (DTTPH_c), EC 3.6.1.5
   H2O + dTTP → H+ + Phosphate + dTDP  (cytosol)
   Genes: G_Thaps3a_7559 [Thaps3a_7559] or G_Thaps3a_21737 [Thaps3a_21737] or G_Thaps3a_261769 [Thaps3a_261769]
   Note: KEGG: R02095
BIOCYC: THYMIDINE-TRIPHOSPHATASE-RXN
MNXR: MNXR55791

22. dTMP kinase (DTMPK_c), EC 2.7.4.9
   ATP + dUMP → ADP + dUDP  (cytosol)
   Genes: G_Thaps3a_2441 [Thaps3a_2441]
   Note: KEGG: R02098
BIOCYC: RXN-14122
MNXR: MNXR70065

23. 2"-Deoxyuridine 5"-monophosphate phosphohydrolase (NTD1_c), EC 3.1.3.5
   H2O + dUMP → Phosphate + Deoxyuridine  (cytosol)
   Genes: G_Thaps3a_3837 [Thaps3a_3837] or G_Thaps3a_38194 [Thaps3a_38194]
   Note: KEGG: R02102
BIOCYC: RXN-14143
MNXR: MNXR3871

24. GTP:uridine 5"-phosphotransferase (GTUP_c), EC 2.7.1.48
   GTP + Uridine → H+ + GDP + UMP  (cytosol)
   Genes: G_Thaps3a_41166 [Thaps3a_41166]
   Note: KEGG: R00968
BIOCYC: URKI-RXN
MNXR: MNXR70067

25. ITP:uridine 5"-phosphotransferase (ITUP_c), EC 2.7.1.48
   ITP + Uridine → H+ + UMP + IDP  (cytosol)
   Genes: G_Thaps3a_41166 [Thaps3a_41166]
   Note: KEGG: R00970
MNXR: MNXR70068

26. UTP:uridine 5"-phosphotransferase (UTUP_c), EC 2.7.1.48
   UTP + Uridine → H+ + UMP + UDP  (cytosol)
   Genes: G_Thaps3a_41166 [Thaps3a_41166]
   Note: KEGG: R00967
MNXR: MNXR73712

27. ATP:UDP phosphotransferase (ATUD_h), EC 2.7.4.6
   ATP + UDP → ADP + UTP  (plastid)
   Genes: G_Thaps3a_6290 [Thaps3a_6290]
   Note: KEGG: R00156
BIOCYC: UDPKIN-RXN
MNXR: MNXR69530

28. UTP:ammonia ligase (ADP-forming) (UTAL_h), EC 6.3.4.2
   ATP + NH4+ + UTP → 2 H+ + Phosphate + ADP + CTP  (plastid)
   Genes: G_Thaps3a_28623 [Thaps3a_28623]
   Note: KEGG: R00571
BIOCYC: RXN-14325
MNXR: MNXR1317

29. ATP:UDP phosphotransferase (ATUD_c), EC 2.7.4.6
   ATP + UDP → ADP + UTP  (cytosol)
   Genes: G_Thaps3a_12070 [Thaps3a_12070]
   Note: KEGG: R00156
BIOCYC: UDPKIN-RXN
MNXR: MNXR69530

30. UTP:ammonia ligase (ADP-forming) (UTAL_c), EC 6.3.4.2
   ATP + NH4+ + UTP → 2 H+ + Phosphate + ADP + CTP  (cytosol)
   Genes: G_Thaps3a_23475 [Thaps3a_23475] or G_Thaps3a_258199 [Thaps3a_258199]
   Note: KEGG: R00571
BIOCYC: RXN-14325
MNXR: MNXR1317

31. CTP phosphohydrolase (CTPH_c), EC 3.6.1.5
   H2O + CTP → H+ + Phosphate + CDP  (cytosol)
   Genes: G_Thaps3a_7559 [Thaps3a_7559] or G_Thaps3a_21737 [Thaps3a_21737] or G_Thaps3a_261769 [Thaps3a_261769]
   Note: KEGG: R00569
BIOCYC: RXN-12195
MNXR: MNXR55788

32. 2'-Deoxycytidine diphosphate:oxidized-thioredoxin 2'-oxidoreductase (DCDT_c), EC 1.17.4.1
   Thioredoxin, reduced + CDP → H2O + Thioredoxin disulfide, oxidized + dCDP  (cytosol)
   Genes: (G_Thaps3a_36381 [Thaps3a_36381] and G_Thaps3a_268807 [Thaps3a_268807] and G_Thaps3a_19991 [Thaps3a_19991]) or (G_Thaps3a_258931 [Thaps3a_258931] and G_Thaps3a_268807 [Thaps3a_268807] and G_Thaps3a_19991 [Thaps3a_19991]) or (G_Thaps3a_36332_36380 [Thaps3a_36332_36380] and G_Thaps3a_268807 [Thaps3a_268807] and G_Thaps3a_19991 [Thaps3a_19991]) or (G_Thaps3a_16342_16355 [Thaps3a_16342_16355] and G_Thaps3a_268807 [Thaps3a_268807] and G_Thaps3a_19991 [Thaps3a_19991]) or (G_Thaps3a_16163 [Thaps3a_16163] and G_Thaps3a_268807 [Thaps3a_268807] and G_Thaps3a_19991 [Thaps3a_19991]) or (G_Thaps3a_8522 [Thaps3a_8522] and G_Thaps3a_268807 [Thaps3a_268807] and G_Thaps3a_19991 [Thaps3a_19991]) or (G_Thaps3a_21609 [Thaps3a_21609] and G_Thaps3a_268807 [Thaps3a_268807] and G_Thaps3a_19991 [Thaps3a_19991]) or (G_Thaps3a_36381 [Thaps3a_36381] and G_Thaps3a_370 [Thaps3a_370] and G_Thaps3a_19991 [Thaps3a_19991]) or (G_Thaps3a_258931 [Thaps3a_258931] and G_Thaps3a_370 [Thaps3a_370] and G_Thaps3a_19991 [Thaps3a_19991]) or (G_Thaps3a_36332_36380 [Thaps3a_36332_36380] and G_Thaps3a_370 [Thaps3a_370] and G_Thaps3a_19991 [Thaps3a_19991]) or (G_Thaps3a_16342_16355 [Thaps3a_16342_16355] and G_Thaps3a_370 [Thaps3a_370] and G_Thaps3a_19991 [Thaps3a_19991]) or (G_Thaps3a_16163 [Thaps3a_16163] and G_Thaps3a_370 [Thaps3a_370] and G_Thaps3a_19991 [Thaps3a_19991]) or (G_Thaps3a_8522 [Thaps3a_8522] and G_Thaps3a_370 [Thaps3a_370] and G_Thaps3a_19991 [Thaps3a_19991]) or (G_Thaps3a_21609 [Thaps3a_21609] and G_Thaps3a_370 [Thaps3a_370] and G_Thaps3a_19991 [Thaps3a_19991])
   Note: KEGG: R02024
BIOCYC: CDPREDUCT-RXN
MNXR: MNXR84122

33. ATP:dCDP phosphotransferase (ATDCD_c), EC 2.7.4.6
   ATP + dCDP → ADP + dCTP  (cytosol)
   Genes: G_Thaps3a_12070 [Thaps3a_12070]
   Note: KEGG: R02326
BIOCYC: DCDPKIN-RXN
MNXR: MNXR69535

34. dCTP:cytidine 5"-phosphotransferase (DCTCP_c), EC 2.7.1.48
   dCTP + Cytidine → H+ + dCDP + CMP  (cytosol)
   Genes: G_Thaps3a_41166 [Thaps3a_41166]
   Note: KEGG: R02371
MNXR: MNXR73903

35. ATP:dCMP phosphotransferase (ATDCM_c), EC 2.7.4.14
   ATP + dCMP ⇌ ADP + dCDP  (cytosol)
   Genes: G_Thaps3a_2946 [Thaps3a_2946]
   Note: KEGG: R01665
BIOCYC: RXN-7913
MNXR: MNXR68625

36. Thioredoxin-disulfide reductase (TDSR_c), EC 1.8.1.9
   H+ + NADPH + Thioredoxin disulfide, oxidized → NADP+ + Thioredoxin, reduced  (cytosol)
   Genes: G_Thaps3a_270401 [Thaps3a_270401]
   Note: KEGG: R02016
BIOCYC: THIOREDOXIN-REDUCT-NADPH-RXN
MNXR: MNXR84310

37. CDP phosphohydrolase (CDPH_c), EC 3.6.1.5
   H2O + CDP → H+ + Phosphate + CMP  (cytosol)
   Genes: G_Thaps3a_7559 [Thaps3a_7559] or G_Thaps3a_21737 [Thaps3a_21737] or G_Thaps3a_261769 [Thaps3a_261769]

38. ATP:CDP phosphotransferase (ATCD_c), EC 2.7.4.6
   ATP + CDP → ADP + CTP  (cytosol)
   Genes: G_Thaps3a_12070 [Thaps3a_12070]
   Note: KEGG: R00570
BIOCYC: CDPKIN-RXN
MNXR: MNXR69531

39. UTP phosphohydrolase (UTPH_c), EC 3.6.1.5
   H2O + UTP → H+ + Phosphate + UDP  (cytosol)
   Genes: G_Thaps3a_7559 [Thaps3a_7559] or G_Thaps3a_21737 [Thaps3a_21737] or G_Thaps3a_261769 [Thaps3a_261769]
   Note: KEGG: R00159
BIOCYC: RXN-12196
MNXR: MNXR69527

40. UTP pyrophosphohydrolase (UTPPH_c), EC 3.6.1.19
   H2O + UTP → H+ + Diphosphate + UMP  (cytosol)
   Genes: G_Thaps3a_21441 [Thaps3a_21441]
   Note: KEGG: R00662
BIOCYC: RXN-14139
MNXR: MNXR3903

41. UTP:cytidine 5"-phosphotransferase (UTCY_c), EC 2.7.1.48
   UTP + Cytidine → H+ + CMP + UDP  (cytosol)
   Genes: G_Thaps3a_41166 [Thaps3a_41166]
   Note: KEGG: R00516
MNXR: MNXR73672

42. ATP:dUDP phosphotransferase (ATDUD_h), EC 2.7.4.6
   ATP + dUDP → ADP + dUTP  (plastid)
   Genes: G_Thaps3a_6290 [Thaps3a_6290]
   Note: KEGG: R02331
BIOCYC: DUDPKIN-RXN
MNXR: MNXR69534

43. ATP:CDP phosphotransferase (ATCD_h), EC 2.7.4.6
   ATP + CDP → ADP + CTP  (plastid)
   Genes: G_Thaps3a_6290 [Thaps3a_6290]
   Note: KEGG: R00570
BIOCYC: CDPKIN-RXN
MNXR: MNXR69531

44. ATP:dCDP phosphotransferase (ATDCD_h), EC 2.7.4.6
   ATP + dCDP → ADP + dCTP  (plastid)
   Genes: G_Thaps3a_6290 [Thaps3a_6290]
   Note: KEGG: R02326
BIOCYC: DCDPKIN-RXN
MNXR: MNXR69535

45. ATP:dTDP phosphotransferase (ATDTD_h), EC 2.7.4.6
   ATP + dTDP → ADP + dTTP  (plastid)
   Genes: G_Thaps3a_6290 [Thaps3a_6290]
   Note: KEGG: R02093
BIOCYC: DTDPKIN-RXN
MNXR: MNXR69532

46. Pseudouridylate synthetase (YUMPS_m), EC 4.2.1.70
   alpha-D-Ribose 5-phosphate + Uracil → H2O + Pseudouridine 5'-phosphate  (mitochondria)
   Genes: G_Thaps3a_8521 [Thaps3a_8521] or G_Thaps3a_21616 [Thaps3a_21616] or G_Thaps3a_21770 [Thaps3a_21770] or G_Thaps3a_269809 [Thaps3a_269809] or G_Thaps3a_267412 [Thaps3a_267412] or G_Thaps3a_42477 [Thaps3a_42477] or G_Thaps3a_30097 [Thaps3a_30097] or G_Thaps3a_24934 [Thaps3a_24934] or G_Thaps3a_25560 [Thaps3a_25560]
   Note: KEGG: R01055
BIOCYC: RXN0-5398
MNXR: MNXR5384

47. Cytosine deaminase (CSDA_c), EC 3.5.4.1
   H+ + H2O + Cytosine → NH4+ + Uracil  (cytosol)
   Genes: G_Thaps3a_268551 [Thaps3a_268551]
   Note: KEGG: R00974
BIOCYC: CYTDEAM-RXN
MNXR: MNXR1306

48. dCMP aminohydrolase (DCMAH_c), EC 3.5.4.12
   H+ + H2O + dCMP → NH4+ + dUMP  (cytosol)
   Genes: G_Thaps3a_25348 [Thaps3a_25348] or G_Thaps3a_42740 [Thaps3a_42740]
   Note: KEGG: R01663
BIOCYC: DCMP-DEAMINASE-RXN
MNXR: MNXR1461

49. Dihydroorotate dehydrogenase (Fumarate) (DHRDH_c), EC 1.3.98.1
   Fumarate + (S)-Dihydroorotate → Succinate + Orotate  (cytosol)
   Genes: G_Thaps3a_262575 [Thaps3a_262575] or G_Thaps3a_5566 [Thaps3a_5566] or G_Thaps3a_10184 [Thaps3a_10184]
   Note: KEGG: R01867
BIOCYC: RXN-9929
MNXR: MNXR9364

50. Orotate phosphoribosyltransferase (ORPRT_c), EC 2.4.2.10
   5-Phospho-alpha-D-ribose 1-diphosphate + Orotate → Diphosphate + Orotidine 5'-phosphate  (cytosol)
   Genes: G_Thaps3a_24609 [Thaps3a_24609]
   Note: KEGG: R01870
BIOCYC: OROPRIBTRANS-RXN
REFERENCES: 10.1104/pp.110.169631
MNXR: MNXR69599

51. Orotidine-5"-phosphate decarboxylase (OMPDC_c), EC 4.1.1.23
   H+ + Orotidine 5'-phosphate → CO2 + UMP  (cytosol)
   Genes: G_Thaps3a_24609 [Thaps3a_24609]
   Note: KEGG: R00965
BIOCYC: OROTPDECARB-RXN
REFERENCES: 10.1104/pp.110.169631
MNXR: MNXR3967

52. ATP:CMP phosphotransferase (ATCM_c), EC 2.7.4.14
   ATP + CMP → ADP + CDP  (cytosol)
   Genes: G_Thaps3a_2946 [Thaps3a_2946]
   Note: KEGG: R00512
BIOCYC: RXN-11832
MNXR: MNXR68619

53. (Cytosine-5)-methyltransferase (CMT2_c), EC 2.1.1.37
   S-Adenosyl-L-methionine + Cytosine ⇌ H+ + S-Adenosyl-L-homocysteine + 5-Methylcytosine  (cytosol)
   Genes: G_Thaps3a_2094 [Thaps3a_2094]
   Note: KEGG: R04858
BIOCYC: DNA-CYTOSINE-5--METHYLTRANSFERASE-RXN
MNXR: MNXR59724

54. 5-Methylcytosine deaminase (5MCSDA_c), EC 3.5.4.1
   H+ + H2O + 5-Methylcytosine → NH4+ + Thymine  (cytosol)
   Genes: G_Thaps3a_268551 [Thaps3a_268551]
   Note: KEGG: R01411
BIOCYC: RXN-14197
MNXR: MNXR9867

55. Cytosine deaminase (CSDA_h), EC 3.5.4.1
   H+ + H2O + Cytosine → NH4+ + Uracil  (plastid)
   Genes: G_Thaps3a_10976 [Thaps3a_10976]
   Note: KEGG: R00974
BIOCYC: CYTDEAM-RXN
MNXR: MNXR1306

56. Cytidine-5"-monophosphate phosphohydrolase (CMP_c), EC 3.1.3.5
   H2O + CMP → Phosphate + Cytidine  (cytosol)
   Genes: G_Thaps3a_3837 [Thaps3a_3837] or G_Thaps3a_38194 [Thaps3a_38194]
   Note: KEGG: R00511
BIOCYC: RXN-14026
MNXR: MNXR3877

57. ATP:cytidine 5"-phosphotransferase (ATCY_c), EC 2.7.1.48
   ATP + Cytidine → H+ + ADP + CMP  (cytosol)
   Genes: G_Thaps3a_41166 [Thaps3a_41166]
   Note: KEGG: R00513
BIOCYC: CYTIKIN-RXN
MNXR: MNXR1376

58. dATP:cytidine 5"-phosphotransferase (DATCY_c), EC 2.7.1.48
   dATP + Cytidine → H+ + dADP + CMP  (cytosol)
   Genes: G_Thaps3a_41166 [Thaps3a_41166]
   Note: KEGG: R01548
MNXR: MNXR59265

59. GTP:cytidine 5"-phosphotransferase (GTCY_c), EC 2.7.1.48
   GTP + Cytidine → H+ + GDP + CMP  (cytosol)
   Genes: G_Thaps3a_41166 [Thaps3a_41166]
   Note: KEGG: R00517
BIOCYC: CYTIDINEKIN-RXN
MNXR: MNXR68618

60. ITP:cytidine 5"-phosphotransferase (ITCY_c), EC 2.7.1.48
   Cytidine + ITP → H+ + CMP + IDP  (cytosol)
   Genes: G_Thaps3a_41166 [Thaps3a_41166]
   Note: KEGG: R00962
MNXR: MNXR73711